Transport, mitochondria in an organism or community that the file does not name
Subsystem of Generated by getModelFromHomology using iCre (pramotec/GSMN_chlamy), a genome-scale metabolic model of an organism or community that the file does not name. It holds 129 reactions and 110 genes.

1. 1-Aminocyclopropane-1-carboxylate transport, mitochondria (1ACPCtm)
   1-Aminocyclopropane-1-carboxylate [cytosol] <=> 1-Aminocyclopropane-1-carboxylate [mitochondria]
   Note: additional rxns from iCre1355 model

2. 2,3-Dihydroxy-3-methylbutanoate transport, mitochondria (23DHMBtm)
   (R)-2,3-Dihydroxy-3-methylbutanoate [cytosol] <=> (R)-2,3-Dihydroxy-3-methylbutanoate [mitochondria]
   Note: additional rxns from iCre1355 model

3. 2-Dehydropantoate transport, mitochondria (2DHPtm)
   2-Dehydropantoate [cytosol] <=> 2-Dehydropantoate [mitochondria]
   Note: additional rxns from iCre1355 model

4. glycerate transport, mitochondria (2PGtm)
   D-Glycerate 2-phosphate [cytosol] <=> D-Glycerate 2-phosphate [mitochondria]
   Note: additional rxns from iCre1355 model

5. 3-(4-hydroxyphenyl)pyruvate mitochondrial transport via proton symport (34HPPt2m)
   3-(4-Hydroxyphenyl)pyruvate [cytosol] + H+ [cytosol] <=> 3-(4-Hydroxyphenyl)pyruvate [mitochondria] + H+ [mitochondria]
   Note: additional rxns from iCre1355 model

6. 3-Methyl-2-oxopentanoate transport, diffusion, mitochondria (3MOPtm)
   (S)-3-Methyl-2-oxopentanoate [cytosol] <=> (S)-3-Methyl-2-oxopentanoate [mitochondria]
   Note: additional rxns from iCre1355 model

7. 4-aminobutanoate transport via diffusion, mitochondria (4ABUTtm)
   4-Aminobutanoate [cytosol] <=> 4-Aminobutanoate [mitochondria]
   Note: additional rxns from iCre1355 model

8. Gamma-aminobutyric acid permease, mitochondrial (4ABUTtmi)
   4-Aminobutanoate [cytosol] + H+ [cytosol] => 4-Aminobutanoate [mitochondria] + H+ [mitochondria]
   Genes: g15098.t1 or g15586.t1 or g16097.t1 or g16683.t1 or g16911.t1 or g16927.t1 or g17746.t1
   Note: Included by getModelFromHomology

9. 4-Methyl-2-oxopentanoate transport via diffusion, mitochondria (4MOPtm)
   4-Methyl-2-oxopentanoate [cytosol] <=> 4-Methyl-2-oxopentanoate [mitochondria]
   Note: additional rxns from iCre1355 model

10. 5-Formyltetrahydrofolate uptake carrier, mitochondria (5FTHFtm)
   5-Formyltetrahydrofolate [cytosol] + H+ [cytosol] <=> 5-Formyltetrahydrofolate [mitochondria] + H+ [mitochondria]
   Genes: g10597.t1 or g13153.t1 or g13269.t1 or g2010.t1 or g3778.t1
   Note: Included by getModelFromHomology

11. 5-Methylthioadenosine transport via diffusion, mitochondria (5MTAtm)
   5-Methylthioadenosine [cytosol] <=> 5-Methylthioadenosine [mitochondria]
   Note: additional rxns from iCre1355 model

12. Acetoacetate transport via diffusion, mitochondria (ACACtm)
   Acetoacetate [cytosol] <=> Acetoacetate [mitochondria]
   Note: additional rxns from iCre1355 model

13. Acetyl-CoA:CoA antiporter, mitochondrial (ACCOAtm)
   Acetyl-CoA [cytosol] + CoA [mitochondria] <=> Acetyl-CoA [mitochondria] + CoA [cytosol]
   Genes: g13791.t1 or g7708.t1
   Note: Included by getModelFromHomology

14. efflux pump for O-acetylserine, mitochondria (ACSERtmi)
   O-Acetyl-L-serine [mitochondria] => O-Acetyl-L-serine [cytosol]
   Genes: g6305.t1
   Note: Included by getModelFromHomology

15. acetate transport, mitochondrial (ACtm)
   Acetate [cytosol] <=> Acetate [mitochondria]
   Note: additional rxns from iCre1355 model

16. Equilibrative nucleoside transporter, mitochondrial (ADNtm)
   Adenosine [cytosol] <=> Adenosine [mitochondria]
   Genes: g7712.t1
   Note: Included by getModelFromHomology

17. beta-alanine transport, mitochondria (ALABtm)
   beta-Alanine [cytosol] <=> beta-Alanine [mitochondria]
   Note: additional rxns from iCre1355 model

18. Neutral amino acid transporter (ala-L), mitochondrial (ALANA1tm)
   L-Alanine [cytosol] + Sodium [cytosol] <=> L-Alanine [mitochondria] + Sodium [mitochondria]
   Genes: g1064.t1
   Note: Included by getModelFromHomology

19. Amino acid transporter (ala-L), mitochondrial (ALAtm)
   L-Alanine [cytosol] + H+ [cytosol] <=> L-Alanine [mitochondria] + H+ [mitochondria]
   Genes: g5849.t1 or g10194.t1 or g5849.t1 or g13671.t1
   Note: Included by getModelFromHomology

20. Allantoin permease, mitochondrial (ALLTNtm)
   Allantoin [cytosol] + H+ [cytosol] <=> Allantoin [mitochondria] + 2 H+ [mitochondria]
   Genes: g7676.t1
   Note: Included by getModelFromHomology

21. allantoate transport via diffusion, mitochondria (ALLTTtm)
   Allantoate [cytosol] <=> Allantoate [mitochondria]
   Note: additional rxns from iCre1355 model

22. S-Adenosylmethioninamine transport via diffusion, mitochondria (AMETAMtm)
   S-Adenosylmethioninamine [cytosol] <=> S-Adenosylmethioninamine [mitochondria]
   Note: additional rxns from iCre1355 model

23. S-Adenosyl-L-methionine reversible transport, mitochondrial (AMETt2m)
   S-Adenosyl-L-homocysteine [cytosol] + S-Adenosyl-L-methionine [mitochondria] <=> S-Adenosyl-L-homocysteine [mitochondria] + S-Adenosyl-L-methionine [cytosol]
   Genes: g8008.t1
   Note: Included by getModelFromHomology

24. Ascorbate transport, mitochondria (ASCBtm)
   Ascorbate [cytosol] <=> Ascorbate [mitochondria]
   Note: additional rxns from iCre1355 model

25. Asparagine/Na+ symporter, mitochondrial (ASNNA1tm)
   L-Asparagine [cytosol] + Sodium [cytosol] <=> L-Asparagine [mitochondria] + H+ [mitochondria] + Sodium [mitochondria]
   Genes: g1064.t1
   Note: Included by getModelFromHomology

26. Asparagine/H+ symporter, mitochondrial (ASNtm)
   L-Asparagine [cytosol] + H+ [cytosol] <=> L-Asparagine [mitochondria] + 2 H+ [mitochondria]
   Genes: g17888.t1 or g5850.t1
   Note: Included by getModelFromHomology

27. Aspartate:Na+ symporter, mitochondrial (ASPNA1tm)
   L-Aspartate [cytosol] + Sodium [cytosol] <=> L-Aspartate [mitochondria] + Sodium [mitochondria]
   Genes: g5455.t1 or g5455.t1
   Note: Included by getModelFromHomology

28. Amino acid transporter (asp-L), mitochondrial (ASPtm)
   L-Aspartate [cytosol] + H+ [cytosol] <=> L-Aspartate [mitochondria] + H+ [mitochondria]
   Genes: g2356.t1
   Note: Included by getModelFromHomology

29. ADP/ATP transporter, mitochondrial (ATP_3h_tm)
   ADP [mitochondria] + ATP [cytosol] + 3 H+ [mitochondria] => ADP [cytosol] + ATP [mitochondria] + 3 H+ [cytosol]
   Genes: g4051.t1 or g10808.t1 or g10808.t1 or g5597.t1
   Note: Included by getModelFromHomology

30. biotin transport, mitochondria (BTNtm)
   Biotin [cytosol] <=> Biotin [mitochondria]
   Note: additional rxns from iCre1355 model

31. citrulline transport via diffusion, mitochondria (CITRLtm)
   L-Citrulline [cytosol] <=> L-Citrulline [mitochondria]
   Note: additional rxns from iCre1355 model

32. 2-(2-Carboxy-4-methylthiazol-5-yl)ethyl phosphate transport, mitochondria (CMTEPtm)
   2-(2-Carboxy-4-methylthiazol-5-yl)ethyl phosphate [cytosol] <=> 2-(2-Carboxy-4-methylthiazol-5-yl)ethyl phosphate [mitochondria]
   Note: additional rxns from iCre1355 model

33. CO2 transport, mitochondrial (CO2tm)
   CO2 [cytosol] <=> CO2 [mitochondria]
   Note: additional rxns from iCre1355 model

34. CoA transporter (COAtm)
   CoA [cytosol] <=> CoA [mitochondria]
   Note: additional rxns from iCre1355 model

35. cysteine transport, mitochondria (CYStm)
   L-Cysteine [cytosol] <=> L-Cysteine [mitochondria]
   Note: additional rxns from iCre1355 model

36. Deoxynucleotide carrier (datp), mitochondrial (DATPtm)
   dADP [cytosol] + dATP [mitochondria] <=> dADP [mitochondria] + dATP [cytosol]
   Genes: g7883.t1
   Note: Included by getModelFromHomology

37. Deoxynucleotide carrier (dctp), mitochondrial (DCTPtm)
   dCDP [cytosol] + dCTP [mitochondria] <=> dCDP [mitochondria] + dCTP [cytosol]
   Genes: g7883.t1
   Note: Included by getModelFromHomology

38. Deoxynucleotide carrier (dgtp), mitochondrial (DGTPtm)
   dGDP [cytosol] + dGTP [mitochondria] <=> dGDP [mitochondria] + dGTP [cytosol] + H+ [mitochondria]
   Genes: g7883.t1
   Note: Included by getModelFromHomology

39. Dihydroxyacetone phosphate transport, mitochondria (DHAPtm)
   Dihydroxyacetone phosphate [cytosol] <=> Dihydroxyacetone phosphate [mitochondria]
   Note: additional rxns from iCre1355 model

40. (S)-Dihydroorotate transport via diffusion, mitochondria (DHORStm)
   (S)-Dihydroorotate [cytosol] <=> (S)-Dihydroorotate [mitochondria] + H+ [mitochondria]
   Note: additional rxns from iCre1355 model

41. Deoxynucleotide carrier (dttp), mitochondrial (DTTPtm)
   dTDP [cytosol] + dTTP [mitochondria] <=> dTDP [mitochondria] + dTTP [cytosol]
   Genes: g7883.t1
   Note: Included by getModelFromHomology

42. D-lactate transport, mitochondrial (D_LACtm)
   H+ [cytosol] + D-Lactate [cytosol] <=> H+ [mitochondria] + D-Lactate [mitochondria]
   Note: additional rxns from iCre1355 model

43. ethanol transport to mitochondria (diffusion) (ETOHtm)
   Ethanol [cytosol] <=> Ethanol [mitochondria]
   Note: additional rxns from iCre1355 model

44. butanoyl-CoA transport (mitochondria) (FA40COAtm)
   Butanoyl-CoA [cytosol] <=> Butanoyl-CoA [mitochondria]
   Note: additional rxns from iCre1355 model

45. FADH2 transport, mitochondria (FADH2tm)
   FADH2 [cytosol] <=> FADH2 [mitochondria]
   Note: additional rxns from iCre1355 model

46. FAD transport by free diffusion, mitochondria (FADtm)
   FAD [cytosol] <=> FAD [mitochondria]
   Note: additional rxns from iCre1355 model

47. formate transport out via proton symport, mitochondrial (FORtmi)
   Formate [mitochondria] + H+ [mitochondria] => Formate [cytosol] + H+ [cytosol]
   Genes: g8391.t1 or g9727.t1 or g8391.t1 or g9727.t1 or g11640.t1 or g16582.t1 or g8391.t1
   Note: Included by getModelFromHomology

48. farnesyl pyrophosphate transport, mitochondria (FRDPtm)
   trans,trans-Farnesyl diphosphate [cytosol] <=> trans,trans-Farnesyl diphosphate [mitochondria]
   Note: additional rxns from iCre1355 model

49. L-Galactono-1,4-lactone transport, mitochondrial (GALTLtm)
   L-Galactono-1,4-lactone [cytosol] + H+ [cytosol] => L-Galactono-1,4-lactone [mitochondria] + H+ [mitochondria]
   Note: additional rxns from iCre1355 model

50. Vacuolar amino acid transporter (gln-L), mitochondrial (GLNtm)
   L-Glutamine [cytosol] + H+ [cytosol] => L-Glutamine [mitochondria] + H+ [mitochondria]
   Genes: g17888.t1 or g5850.t1
   Note: Included by getModelFromHomology

51. glycolate transport, mitochondria (GLYCLTtm)
   Glycolate [cytosol] <=> Glycolate [mitochondria]
   Note: additional rxns from iCre1355 model

52. Neutral amino acid transporter (gly), mitochondrial (GLYNA1tm)
   Glycine [cytosol] + Sodium [cytosol] <=> Glycine [mitochondria] + Sodium [mitochondria]
   Genes: g1064.t1
   Note: Included by getModelFromHomology

53. Amino acid transporter (gly), mitochondrial (GLYtm)
   Glycine [cytosol] + H+ [cytosol] <=> Glycine [mitochondria] + H+ [mitochondria]
   Genes: g5849.t1 or g10194.t1 or g5849.t1 or g13671.t1
   Note: Included by getModelFromHomology

54. GMP transport, mitochondria (GMPtm)
   GMP [cytosol] <=> GMP [mitochondria] + H+ [mitochondria]
   Note: additional rxns from iCre1355 model

55. reduced glutathione transport via diffusion, mitchondria (GTHRDtm)
   Reduced glutathione [cytosol] <=> Reduced glutathione [mitochondria]
   Note: additional rxns from iCre1355 model

56. hydrogen peroxide transport via diffusion, mitochondria (H2O2tm)
   Hydrogen peroxide [cytosol] <=> Hydrogen peroxide [mitochondria]
   Note: additional rxns from iCre1355 model

57. H2O transport, mitochondrial (H2Otm)
   H2O [cytosol] <=> H2O [mitochondria]
   Genes: g3107.t1 or g2140.t1
   Note: Included by getModelFromHomology

58. hydrogen transport, mitochondria (H2tm)
   H2 [cytosol] <=> H2 [mitochondria]
   Note: additional rxns from iCre1355 model

59. hco3 transport, mitochondria (HCO3_h_tmi)
   H+ [cytosol] + Bicarbonate [cytosol] => H+ [mitochondria] + Bicarbonate [mitochondria]
   Note: additional rxns from iCre1355 model

60. homocysteine transport, mitochondria (HCYStm)
   L-Homocysteine [cytosol] <=> L-Homocysteine [mitochondria]
   Note: additional rxns from iCre1355 model

61. Hydroxymethylglutaryl-CoA reversible mitochondrial transport (HMGCOAtm)
   Hydroxymethylglutaryl-CoA [cytosol] <=> Hydroxymethylglutaryl-CoA [mitochondria]
   Note: additional rxns from iCre1355 model

62. Vacuolar amino acid transporter (ile-L), mitochondrial (ILEtm)
   H+ [cytosol] + L-Isoleucine [cytosol] <=> H+ [mitochondria] + L-Isoleucine [mitochondria]
   Genes: g17888.t1 or g5850.t1
   Note: Included by getModelFromHomology

63. Vacuolar amino acid transporter (leu-L), mitochondrial (LEUtm)
   H+ [cytosol] + L-Leucine [cytosol] <=> H+ [mitochondria] + L-Leucine [mitochondria]
   Genes: g17888.t1 or g5850.t1
   Note: Included by getModelFromHomology

64. 5,10-Methenyltetrahydrofolate uptake carrier, mitochondria (METHFtm)
   H+ [cytosol] + 5,10-Methenyltetrahydrofolate [cytosol] <=> H+ [mitochondria] + 5,10-Methenyltetrahydrofolate [mitochondria]
   Genes: g10597.t1 or g13153.t1 or g13269.t1 or g2010.t1 or g3778.t1
   Note: Included by getModelFromHomology

65. methionine transport, mitochondria (METtm)
   L-Methionine [cytosol] <=> L-Methionine [mitochondria]
   Note: additional rxns from iCre1355 model

66. 5,10-Methylenetetrahydrofolate uptake carrier, mitochondria (MLTHFtm)
   H+ [cytosol] + 5,10-Methylenetetrahydrofolate [cytosol] <=> H+ [mitochondria] + 5,10-Methylenetetrahydrofolate [mitochondria]
   Genes: g10597.t1 or g13153.t1 or g13269.t1 or g2010.t1 or g3778.t1
   Note: Included by getModelFromHomology

67. Na+-translocating F-type ATPase, mitochondrial (NA1ATPasem), EC 3.6.3.15, 3.6.3.7
   ATP [mitochondria] + H2O [mitochondria] + Sodium [mitochondria] => ADP [mitochondria] + H+ [mitochondria] + Sodium [cytosol] + Phosphate [mitochondria]
   Genes: g13772.t1 and ((g2134.t1 or g2134.t1) or (g6318.t1 or g6318.t1))
   Note: Included by getModelFromHomology

68. Na+/H+ antiporter, mitochondrial (NA1Htm)
   H+ [mitochondria] + Sodium [cytosol] <=> H+ [cytosol] + Sodium [mitochondria]
   Genes: g10588.t1 or g13386.t1 or g15416.t1 or g16512.t1 or g3464.t1 or g6438.t1 or g8054.t1
   Note: Included by getModelFromHomology

69. Voltage-sensitive Na+ channel, mitochondrial (NA1tm)
   Sodium [cytosol] <=> Sodium [mitochondria]
   Genes: g2190.t1 or g2191.t1 or g6941.t1 or g7237.t1 or g7238.t1 or g7288.t1 or g7747.t1
   Note: Included by getModelFromHomology

70. nadh transport, mitochondrial (NADHtm)
   NADH [cytosol] => NADH [mitochondria]
   Note: additional rxns from iCre1355 model

71. nad transport, mitochondrial (NADtm)
   NAD+ [cytosol] <=> NAD+ [mitochondria]
   Note: additional rxns from iCre1355 model

72. Nicotinamide transport, mitochondria (NCAMtm)
   Nicotinamide [cytosol] <=> Nicotinamide [mitochondria]
   Note: additional rxns from iCre1355 model

73. ammonia transport, mitochondria (NH4tm)
   H+ [cytosol] + Ammonium [cytosol] <=> H+ [mitochondria] + Ammonium [mitochondria]
   Genes: g111.t1 or g16375.t1 or g17872.t1 or g3212.t1 or g5860.t1 or g6591.t1 or g6804.t1 or g11223.t1 or g17872.t1 or g7221.t1 or g111.t1 or g16375.t1 or g17131.t1 or g17872.t1 or g3212.t1 or g5860.t1 or g6591.t1 or g6804.t1 or g111.t1 or g16375.t1 or g17872.t1 or g3212.t1 or g5860.t1 or g6591.t1 or g6804.t1 or g111.t1 or g16375.t1 or g17872.t1 or g3212.t1 or g5860.t1 or g6591.t1 or g6804.t1 or g111.t1 or g16375.t1 or g17131.t1 or g17872.t1 or g3212.t1 or g5860.t1 or g6591.t1 or g6804.t1 or g9521.t1 or g111.t1 or g16375.t1 or g17872.t1 or g3212.t1 or g5860.t1 or g6591.t1 or g6804.t1 or g111.t1 or g15993.t1 or g16375.t1 or g17131.t1 or g17872.t1 or g3212.t1 or g5860.t1 or g6591.t1 or g6804.t1 or g11223.t1 or g7221.t1 or g11223.t1 or g7221.t1
   Note: Included by getModelFromHomology

74. Nicotinate D-ribonucleotide transport, mitochondria (NICRNTtm)
   Nicotinate D-ribonucleotide [mitochondria] <=> Nicotinate D-ribonucleotide [cytosol]
   Note: additional rxns from iCre1355 model

75. O2 transport (diffusion) (O2tmr)
   O2 [cytosol] <=> O2 [mitochondria]
   Note: additional rxns from iCre1355 model

76. Dicarboxylate/tricarboxylate carrier (oaa:icit), mitochondrial (OAAICITtm)
   Isocitrate [mitochondria] + Oxaloacetate [cytosol] <=> Isocitrate [cytosol] + Oxaloacetate [mitochondria]
   Genes: g2299.t1
   Note: Included by getModelFromHomology

77. Dicarboxylate/tricarboxylate carrier (akg:icit), mitochondrial (AKGICITtm)
   2-Oxoglutarate [cytosol] + Isocitrate [mitochondria] <=> 2-Oxoglutarate [mitochondria] + Isocitrate [cytosol]
   Genes: g2299.t1
   Note: Included by getModelFromHomology

78. Dicarboxylate/tricarboxylate carrier (akg:cit), mitochondrial (AKGCITtm)
   2-Oxoglutarate [cytosol] + Citrate [mitochondria] <=> 2-Oxoglutarate [mitochondria] + Citrate [cytosol]
   Genes: g2299.t1
   Note: Included by getModelFromHomology

79. 2-oxoglutarate transport to mitochondriat by sodium-ion symport (AKG_na_tm)
   2-Oxoglutarate [cytosol] + Sodium [cytosol] <=> 2-Oxoglutarate [mitochondria] + Sodium [mitochondria]
   Note: additional rxns from iCre1355 model

80. Dicarboxylate/tricarboxylate carrier (mal:akg), mitochondrial (MALAKGtm)
   2-Oxoglutarate [mitochondria] + L-Malate [cytosol] <=> 2-Oxoglutarate [cytosol] + L-Malate [mitochondria]
   Genes: g2299.t1
   Note: Included by getModelFromHomology

81. Dicarboxylate/tricarboxylate carrier (oaa:akg), mitochondrial (OAAAKGtm)
   2-Oxoglutarate [mitochondria] + Oxaloacetate [cytosol] <=> 2-Oxoglutarate [cytosol] + Oxaloacetate [mitochondria]
   Genes: g2299.t1
   Note: Included by getModelFromHomology

82. Dicarboxylate/tricarboxylate carrier (mal:oaa), mitochondrial (MALOAAtm)
   L-Malate [mitochondria] + Oxaloacetate [cytosol] <=> L-Malate [cytosol] + Oxaloacetate [mitochondria]
   Genes: g2299.t1
   Note: Included by getModelFromHomology

83. dicarboxylate transport, mitochondrial (DICtm)
   L-Malate [cytosol] + Succinate [mitochondria] <=> L-Malate [mitochondria] + Succinate [cytosol]
   Note: additional rxns from iCre1355 model

84. Dicarboxylate/tricarboxylate carrier (mal:cit), mitochondrial (MALCITtm)
   Citrate [mitochondria] + L-Malate [cytosol] <=> Citrate [cytosol] + L-Malate [mitochondria]
   Genes: g2299.t1
   Note: Included by getModelFromHomology

85. Dicarboxylate/tricarboxylate carrier (cit:icit), mitochondrial (CITICITtm)
   Citrate [cytosol] + Isocitrate [mitochondria] <=> Citrate [mitochondria] + Isocitrate [cytosol]
   Genes: g2299.t1
   Note: Included by getModelFromHomology

86. Dicarboxylate/tricarboxylate carrier (oaa:cit), mitochondrial (OAACITtm)
   Citrate [mitochondria] + Oxaloacetate [cytosol] <=> Citrate [cytosol] + Oxaloacetate [mitochondria]
   Genes: g2299.t1
   Note: Included by getModelFromHomology

87. Dicarboxylate/tricarboxylate carrier (mal:icit), mitochondrial (MALICITtm)
   Isocitrate [mitochondria] + L-Malate [cytosol] <=> Isocitrate [cytosol] + L-Malate [mitochondria]
   Genes: g2299.t1
   Note: Included by getModelFromHomology

88. L-malate transport to mitochondria by sodium-ion symport (MAL_na_tm)
   L-Malate [cytosol] + Sodium [cytosol] <=> L-Malate [mitochondria] + Sodium [mitochondria]
   Note: additional rxns from iCre1355 model

89. Succinate/fumarate antiporter, mitochondrial (SUCFUMtmr)
   Fumarate [mitochondria] + Succinate [cytosol] <=> Fumarate [cytosol] + Succinate [mitochondria]
   Genes: g2026.t1
   Note: Included by getModelFromHomology

90. PAPS:PAP antiporter, mitochondria (PAPSPAPtm)
   Adenosine 3',5'-bisphosphate [cytosol] + 3'-Phosphoadenylyl sulfate [mitochondria] <=> Adenosine 3',5'-bisphosphate [mitochondria] + 3'-Phosphoadenylyl sulfate [cytosol]
   Genes: g14783.t1 or g16397.t1 or g2024.t1
   Note: Included by getModelFromHomology

91. protoheme transport (mitochondria) (PHEMEtm)
   Protoheme [cytosol] <=> Protoheme [mitochondria]
   Note: additional rxns from iCre1355 model

92. Pi:Na+ symporter, mitochondrial (PINA1tm)
   Sodium [cytosol] + Phosphate [cytosol] <=> Sodium [mitochondria] + Phosphate [mitochondria]
   Genes: g11079.t1 or g1132.t1 or g14443.t1 or g1513.t1 or g1514.t1 or g16728.t1 or g17171.t1 or g17708.t1 or g7400.t1 or g7401.t1 or g9020.t1 or g11079.t1 or g1132.t1 or g14443.t1 or g1513.t1 or g1514.t1 or g16728.t1 or g17171.t1 or g17708.t1 or g7400.t1 or g7401.t1 or g9020.t1 or g11079.t1 or g1132.t1 or g14443.t1 or g1513.t1 or g1514.t1 or g16728.t1 or g17171.t1 or g17708.t1 or g7400.t1 or g7401.t1 or g9020.t1 or g11079.t1 or g1132.t1 or g14443.t1 or g1513.t1 or g1514.t1 or g17171.t1 or g17708.t1 or g18624.t1 or g7400.t1 or g7401.t1 or g9020.t1 or g11079.t1 or g1132.t1 or g14442.t1 or g14443.t1 or g1513.t1 or g1514.t1 or g17048.t1 or g17171.t1 or g17708.t1 or g18218.t1 or g7400.t1 or g7401.t1 or g9020.t1 or g1132.t1 or g14442.t1 or g14443.t1 or g1513.t1 or g1514.t1 or g17048.t1 or g17171.t1 or g17708.t1 or g18218.t1 or g7400.t1 or g7401.t1 or g9020.t1 or g11079.t1 or g1132.t1 or g14443.t1 or g1513.t1 or g1514.t1 or g17171.t1 or g17708.t1 or g18218.t1 or g7400.t1 or g7401.t1 or g11079.t1 or g1132.t1 or g14443.t1 or g1513.t1 or g1514.t1 or g16728.t1 or g17171.t1 or g17708.t1 or g7400.t1 or g7401.t1 or g1132.t1 or g14442.t1 or g14443.t1 or g1513.t1 or g1514.t1 or g17048.t1 or g17171.t1 or g17708.t1 or g18218.t1 or g7400.t1 or g7401.t1 or g9020.t1
   Note: Included by getModelFromHomology

93. Phosphate carrier, mitochondrial (PIcm)
   Phosphate [cytosol] <=> Phosphate [mitochondria]
   Genes: g425.t1
   Note: Included by getModelFromHomology

94. phosphate transport, mitochondrial (PItm)
   H+ [cytosol] + Phosphate [cytosol] <=> H+ [mitochondria] + Phosphate [mitochondria]
   Genes: g12551.t1 or g3986.t1 or g4818.t1 or g5261.t1 or g5262.t1 or g12551.t1 or g3986.t1 or g4818.t1 or g5261.t1 or g5262.t1 or g12551.t1 or g3986.t1 or g4818.t1 or g5261.t1 or g5262.t1
   Note: Included by getModelFromHomology

95. palmitoyl-CoA transport (mitochondria) (PMTCOAtm)
   Palmitoyl-CoA (n-C16:0CoA) [mitochondria] <=> Palmitoyl-CoA (n-C16:0CoA) [cytosol]
   Note: additional rxns from iCre1355 model

96. pantothentate transport, mitochondria (PNTORtm)
   (R)-Pantothenate [cytosol] <=> (R)-Pantothenate [mitochondria]
   Note: additional rxns from iCre1355 model

97. propanoate transport, mitochondria (PPAtm)
   Propionate (n-C3:0) [cytosol] <=> Propionate (n-C3:0) [mitochondria]
   Note: additional rxns from iCre1355 model

98. propanoyl-CoA transport, mitochondria (PPCOAtm)
   Propanoyl-CoA [cytosol] <=> Propanoyl-CoA [mitochondria]
   Note: additional rxns from iCre1355 model

99. Proline/Na+ symporter, mitochondrial (PRONA1tm)
   Sodium [cytosol] + L-Proline [cytosol] <=> Sodium [mitochondria] + L-Proline [mitochondria]
   Genes: g1064.t1 or g1260.t1
   Note: Included by getModelFromHomology

100. Proline/H+ symporter, mitochondrial (PROtm)
   H+ [cytosol] + L-Proline [cytosol] <=> H+ [mitochondria] + L-Proline [mitochondria]
   Genes: g1064.t1 or g1260.t1
   Note: Included by getModelFromHomology

101. 5-Phospho-alpha-D-ribose 1-diphosphate transport, mitochondria (PRPPtm)
   5-Phospho-alpha-D-ribose 1-diphosphate [cytosol] <=> 5-Phospho-alpha-D-ribose 1-diphosphate [mitochondria]
   Note: additional rxns from iCre1355 model

102. putrecine:proton symporter (irreversible), mitochondria (PTRCtmi)
   H+ [cytosol] + Putrescine [cytosol] => H+ [mitochondria] + Putrescine [mitochondria]
   Genes: g17061.t1 or g17256.t1 or g8243.t1
   Note: Included by getModelFromHomology

103. pyruvate transport by free diffusion, mitochondrial (PYRtm)
   Pyruvate [cytosol] <=> Pyruvate [mitochondria]
   Note: additional rxns from iCre1355 model

104. Selenite transport via diffusion, mitochondria (SELTtm)
   Selenite [cytosol] <=> Selenite [mitochondria]
   Note: additional rxns from iCre1355 model

105. Neutral amino acid transporter (ser-L), mitochondrial (SERNA1tm)
   Sodium [cytosol] + L-Serine [cytosol] <=> Sodium [mitochondria] + L-Serine [mitochondria]
   Genes: g1064.t1
   Note: Included by getModelFromHomology

106. Amino acid transporter (ser-L), mitochondrial (SERtm)
   H+ [cytosol] + L-Serine [cytosol] <=> H+ [mitochondria] + L-Serine [mitochondria]
   Genes: g5849.t1 or g10194.t1 or g5849.t1 or g13671.t1
   Note: Included by getModelFromHomology

107. sulfite tranport, mitochondria (SO3tm)
   HSO3- [cytosol] <=> HSO3- [mitochondria]
   Note: additional rxns from iCre1355 model

108. Sulfate:Na+ symporter, mitochondrial (SO4NA1tm)
   Sodium [cytosol] + Sulfate [cytosol] <=> Sodium [mitochondria] + Sulfate [mitochondria]
   Note: additional rxns from iCre1355 model

109. spermidine:proton symporter (irreversible), mitochondria (SPMDtmi)
   H+ [cytosol] + Spermidine [cytosol] => H+ [mitochondria] + Spermidine [mitochondria]
   Genes: g17061.t1 or g17256.t1 or g8243.t1
   Note: Included by getModelFromHomology

110. spermidine:proton antiporter (reversible), mitochondria (SPMDtmr)
   H+ [mitochondria] + Spermidine [cytosol] <=> H+ [cytosol] + Spermidine [mitochondria]
   Genes: g7720.t1
   Note: Included by getModelFromHomology

111. sulfur transport, mitochondria (Stm)
   Sulfur [cytosol] <=> Sulfur [mitochondria]
   Note: additional rxns from iCre1355 model

112. Tetrahydrofolate uptake carrier, mitochondria (THFtm)
   H+ [cytosol] + 5,6,7,8-Tetrahydrofolate [cytosol] <=> H+ [mitochondria] + 5,6,7,8-Tetrahydrofolate [mitochondria]
   Genes: g10597.t1 or g13153.t1 or g13269.t1 or g2010.t1 or g3778.t1
   Note: Included by getModelFromHomology

113. Thiamine diphosphate transport, mitochondria (THMPPtm)
   Thiamine diphosphate [cytosol] <=> Thiamine diphosphate [mitochondria]
   Note: additional rxns from iCre1355 model

114. Neutral amino acid transporter (thr-L), mitochondrial (THRNA1tm)
   Sodium [cytosol] + L-Threonine [cytosol] <=> Sodium [mitochondria] + L-Threonine [mitochondria]
   Genes: g1064.t1
   Note: Included by getModelFromHomology

115. Amino acid transporter (thr-L), mitochondrial (THRtm)
   H+ [cytosol] + L-Threonine [cytosol] <=> H+ [mitochondria] + L-Threonine [mitochondria]
   Genes: g5849.t1 or g10194.t1 or g5849.t1 or g13671.t1
   Note: Included by getModelFromHomology

116. Thiosulfate porter, mitochondria (TSULtm), EC 3.6.3.25
   ATP [cytosol] + H2O [cytosol] + Thiosulfate [cytosol] => ADP [cytosol] + H+ [cytosol] + Phosphate [cytosol] + Thiosulfate [mitochondria]
   Genes: g5474.t1 and (g677.t1 or g3471.t1 or (g12148.t1 or g12766.t1))
   Note: Included by getModelFromHomology

117. Thiosulfate transport, mitochondria (TSULtm2)
   Thiosulfate [cytosol] <=> Thiosulfate [mitochondria]
   Note: additional rxns from iCre1355 model

118. Tyrosine permease, mitochondrial (TYRtm)
   H+ [cytosol] + L-Tyrosine [cytosol] <=> H+ [mitochondria] + L-Tyrosine [mitochondria]
   Genes: g17888.t1 or g5850.t1
   Note: Included by getModelFromHomology

119. udp intracellular transport, mitochondria (UDPtm)
   UDP [cytosol] <=> UDP [mitochondria]
   Note: additional rxns from iCre1355 model

120. Urate permease, mitochondrial (URATEtm)
   H+ [cytosol] + Urate [cytosol] <=> H+ [mitochondria] + Urate [mitochondria]
   Genes: g17752.t1 or g17895.t1 or g19187.t1 or g8252.t1 or g9402.t1 or g17752.t1 or g17895.t1 or g19187.t1 or g8252.t1 or g9402.t1 or g17895.t1 or g19187.t1 or g8252.t1 or g9402.t1 or g17895.t1 or g19187.t1 or g8252.t1 or g9402.t1 or g17895.t1 or g19187.t1 or g8252.t1 or g9402.t1
   Note: Included by getModelFromHomology

121. (S)-ureidoglycolate transport, mitochondria (URDGLYCAtm)
   (-)-Ureidoglycolate [cytosol] <=> (-)-Ureidoglycolate [mitochondria]
   Note: additional rxns from iCre1355 model

122. Urea active transporter, mitochondrial (UREAtm)
   Sodium [cytosol] + Urea [cytosol] <=> Sodium [mitochondria] + Urea [mitochondria]
   Genes: g3155.t1 or g6594.t1 or g6595.t1 or g3155.t1 or g6594.t1 or g6595.t1 or g3155.t1 or g6594.t1 or g6595.t1
   Note: Included by getModelFromHomology

123. utp transport, mitochondria (UTPtm)
   UTP [cytosol] <=> UTP [mitochondria]
   Note: additional rxns from iCre1355 model

124. Amino acid transporter (val-L), mitochondrial (VALtm)
   H+ [cytosol] + L-Valine [cytosol] <=> H+ [mitochondria] + L-Valine [mitochondria]
   Genes: g5849.t1 or g10194.t1 or g5849.t1 or g13671.t1
   Note: Included by getModelFromHomology

125. arginine transport, mitochondria (ARG_Ltm)
   L-Arginine [cytosol] <=> L-Arginine [mitochondria]
   Note: additional rxns from iCre1355 model

126. mitochondrial basic amino acid transporter, orn for arg-L (ORNtm)
   L-Arginine [mitochondria] + L-Ornithine [cytosol] <=> L-Arginine [cytosol] + L-Ornithine [mitochondria]
   Genes: g5977.t1 or g5977.t1
   Note: Included by getModelFromHomology

127. Glutamate:gamma-aminobutyrate antiporter, mitochondrial irreversible (GLU4ABUTtmi)
   4-Aminobutanoate [cytosol] + L-Glutamate [mitochondria] => 4-Aminobutanoate [mitochondria] + L-Glutamate [cytosol]
   Genes: g17061.t1 or g17256.t1 or g8243.t1
   Note: Included by getModelFromHomology

128. Glutamate:Na+ symporter, mitochondrial (GLUNA1tm)
   L-Glutamate [cytosol] + Sodium [cytosol] <=> L-Glutamate [mitochondria] + Sodium [mitochondria]
   Genes: g5455.t1 or g5455.t1
   Note: Included by getModelFromHomology

129. Amino acid transporter (glu-L), mitochondrial (GLUtm)
   L-Glutamate [cytosol] + H+ [cytosol] <=> L-Glutamate [mitochondria] + H+ [mitochondria]
   Genes: g2356.t1
   Note: Included by getModelFromHomology